Pathway: Arginine biosynthesis - Cellulomonas sp. ES6
KEGG pathway cele00220
Organism: Cellulomonas sp. ES6 (Prokaryotes > Bacteria > Actinomycetota > Cellulomonas)
Projected from a reference pathway through KEGG orthologs, so not all of it need apply to this organism.
Only part of this genome's gene assignments is listed here.
Class: Metabolism > Amino acid metabolism

[Ornithine-ammonia cycle (module M00978, complete in this genome)]
Step 1: Ammonia => L-Glutamine. Reaction R00253.
Step 2: L-Glutamine => Carbamoyl phosphate. 2 ATP + L-Glutamine + HCO3- + H2O <=> 2 ADP + Orthophosphate + L-Glutamate + Carbamoyl phosphate (R00575, EC 6.3.5.5). Catalysed by carbamoyl-phosphate synthase large subunit: carB (P9841_01085); carbamoyl-phosphate synthase small subunit: carA (P9841_01080).
Step 3: Carbamoyl phosphate => L-Citrulline. Carbamoyl phosphate + L-Ornithine <=> Orthophosphate + L-Citrulline (R01398, EC 2.1.3.3). Catalysed by ornithine carbamoyltransferase: argF (P9841_18905).
Step 4: L-Citrulline => N-(L-Arginino)succinate. Reaction R01954.
Step 5: N-(L-Arginino)succinate => L-Arginine. N-(L-Arginino)succinate <=> Fumarate + L-Arginine (R01086, EC 4.3.2.1). Catalysed by argininosuccinate lyase: argH (P9841_18920).
Step 6: L-Arginine => CO2 + Ammonia. Reaction R13308.

[Further reactions]
N-Acetyl-L-glutamate => N-Acetyl-L-glutamate 5-phosphate. ATP + N-Acetyl-L-glutamate <=> ADP + N-Acetyl-L-glutamate 5-phosphate (R02649, EC 2.7.2.8). Catalysed by acetylglutamate kinase: argB (P9841_18895).
N-Acetyl-L-glutamate 5-phosphate => N-Acetyl-L-glutamate 5-semialdehyde. N-Acetyl-L-glutamate 5-semialdehyde + Orthophosphate + NADP+ <=> N-Acetyl-L-glutamate 5-phosphate + NADPH + H+ (R03443, EC 1.2.1.38). Catalysed by N-acetyl-gamma-glutamyl-phosphate reductase: argC (P9841_18885).
L-Glutamate <=> Ammonia. L-Glutamate + NADP+ + H2O <=> 2-Oxoglutarate + Ammonia + NADPH + H+ (R00248, EC 1.4.1.4). Catalysed by glutamate dehydrogenase (NADP+): gdhA (P9841_17050).
L-Glutamine => Ammonia. L-Glutamine + H2O <=> L-Glutamate + Ammonia (R00256, EC 3.5.1.2, 6.3.5.5). Catalysed by carbamoyl-phosphate synthase large subunit: carB; carbamoyl-phosphate synthase small subunit: carA; phosphoribosylformylglycinamidine synthase subunit PurQ / glutaminase: purQ (P9841_14290).
Urea-1-carboxylate => CO2. Urea-1-carboxylate + H2O <=> 2 CO2 + 2 Ammonia (R00005, EC 3.5.1.54). Catalysed by allophanate hydrolase: atzF (P9841_16865).

[Modules complete in this genome]
Ornithine biosynthesis, glutamate => ornithine (M00028)
Ornithine-ammonia cycle (M00978)
